AGORA2 Enterococcus faecalis ATCC 29212: Others
Organism: Enterococcus faecalis ATCC 29212
3 reactions and 6 genes.

reaction | equation | compartment | EC | gene rule | PMID
Trimetaphosphate hydrolase | H2O + Trimetaphosphate ⇌ H+ + triphosphate(5-) | cytosol | - | WP_075578724.1 | -
triphosphoribosyl-dephospho-CoA synthase | ATP + Dephospho-CoA + H+ ⇌ Adenine + 2-(5-triphosphoribosyl)-3-dephospho-CoA | cytosol | - | BQ6123_RS03010 or WP_002379040.1 or BQ6123_RS08960 or WP_002356624.1 | -
Peptide-methionine thioredoxin-disulfide S-oxidoreductase | H2O + Peptide-L-methionine + Oxidized thioredoxin ⇌ Peptide-L-methionine (R)-S-oxide + Reduced thioredoxin | cytosol | - | BQ6123_RS11620 | -

Genes: WP_075578724.1, BQ6123_RS03010, WP_002379040.1, BQ6123_RS08960, WP_002356624.1, BQ6123_RS11620